Chloroalkane and chloroalkene degradation in Kocuria rhizophila (strain ATCC 9341 / DSM 348 / NBRC 103217 / DC2201)
Subsystem of Path2Models BMID000000141516, a genome-scale metabolic model of Kocuria rhizophila (strain ATCC 9341 / DSM 348 / NBRC 103217 / DC2201). It holds 7 reactions and 8 genes.
The model assigns no subsystems; reactions are grouped by the KEGG pathway of their KEGG reaction, so a group may be only a fragment of its pathway. Arrows are two-way because the pipeline did not curate directions.

1. Chloroacetic acid halidohydrolase, EC 3.8.1.10, 3.8.1.2, 3.8.1.3, 3.8.1.9
   H(+) + glycolate + Cl(-) <=> chloroacetate + H2O  (intracellular)
   Genes: KRH_23010

2. Chloroacetaldehyde:NAD+ oxidoreductase, EC 1.2.1.-, 1.2.1.3
   2 H(+) + NADH(2-) + chloroacetate <=> chloroacetaldehyde + H2O + NAD(+)  (intracellular)
   Genes: KRH_00960 or KRH_16890

3. trans-3-Chloro-2-propene-1-ol:NAD+ oxidoreductase, EC 1.1.1.1
   H(+) + NADH(2-) + trans-3-Chloroallyl aldehyde <=> 3-chloroprop-2-en-1-ol + NAD(+)  (intracellular)
   Genes: KRH_02680 or KRH_07610 or KRH_12360

4. cis-3-chloro-2-propene-1-ol:NAD+ oxidoreductase, EC 1.1.1.1
   H(+) + NADH(2-) + cis-3-Chloroallyl aldehyde <=> cis-3-chloroprop-2-en-1-ol + NAD(+)  (intracellular)
   Genes: KRH_02680 or KRH_07610 or KRH_12360

5. Formaldehyde:NAD+ oxidoreductase, EC 1.2.1.22, 1.2.1.24, 1.2.1.3, 1.2.1.32, 1.2.1.46, 1.5.1.12
   H2O + formaldehyde + NAD(+) <=> 2 H(+) + NADH(2-) + formate  (intracellular)
   Genes: KRH_01410 or MetaCyc_GJ8F_143_MONOMER

6. R05237, EC 1.2.1.3
   H2O + trans-3-Chloroallyl aldehyde <=> 2 H(+) + 3-chloroacrylate  (intracellular)
   Genes: KRH_00960 or KRH_16890

7. R05238, EC 1.2.1.3
   H2O + cis-3-Chloroallyl aldehyde <=> 2 H(+) + cis-3-Chloroacrylic acid  (intracellular)
   Genes: KRH_00960 or KRH_16890

Genes: KRH_23010, KRH_02680, KRH_07610, KRH_12360, KRH_00960, KRH_16890, KRH_01410, MetaCyc_GJ8F_143_MONOMER